Methylglyoxal Metabolism in an organism or community that the file does not name
Subsystem of R_gnavus (behzadk/ParaGEM), a genome-scale metabolic model of an organism or community that the file does not name. It holds 5 reactions and 7 genes.
The model file names no subsystems; reactions are grouped by the subsystem or pathway that their identifiers have in BiGG, VMH, KEGG or MetaCyc, so a group may be only a fragment of its pathway.

1. Methylglyoxal synthase (MGSA), EC 4.2.3.3
   Dihydroxyacetone phosphate → Methylglyoxal + Phosphate  (cytosol)
   Genes: EDN77744_1 or EDN77931_1 or EDN78315_1 (can also be spontaneous)

2. D-Lactaldehyde:NAD+ 1-oxidoreductase (LALDO2x), EC 1.1.1.79
   H+ + Methylglyoxal + Nicotinamide adenine dinucleotide - reduced → D-Lactaldehyde + Nicotinamide adenine dinucleotide  (cytosol)
   Genes: EDN76907_1

3. Lacaldehyde reductase (R-propane-1,2-diol forming) (LCARR), EC 1.1.1.77
   H+ + D-Lactaldehyde + Nicotinamide adenine dinucleotide - reduced ⇌ (R)-Propane-1,2-diol + Nicotinamide adenine dinucleotide  (cytosol)
   Genes: EDN77242_1

4. Lactoylglutathione lyase (LGTHL), EC 4.4.1.5
   Reduced glutathione + Methylglyoxal → (R)-S-Lactoylglutathione  (cytosol)
   Genes: EDN77521_1

5. Hydroxyacylglutathione hydrolase (GLYOX), EC 3.1.2.6
   H2O + (R)-S-Lactoylglutathione → Reduced glutathione + H+ + D-Lactate  (cytosol)
   Genes: EDN76303_1

Genes: EDN76303_1, EDN76907_1, EDN77242_1, EDN77521_1, EDN77744_1, EDN77931_1, EDN78315_1